# Cardiolipin Biosynthesis CL(i-13:0/14:0/15:0/21:0) (PW233041)

Organism: Homo sapiens
Category: Metabolic

## Description
Cardiolipin (CL) is an important component of the inner mitochondrial membrane where it constitutes about 20% of the total lipid composition. It is essential for the optimal function of numerous enzymes that are involved in mitochondrial energy metabolism (Wikipedia). Cardiolipin biosynthesis occurs mainly in the mitochondria, but there also exists an alternative synthesis route for CDP-diacylglycerol that takes place in the endoplasmic reticulum. This second route may supplement this pathway. All membrane-localized enzymes are coloured dark green in the image. First, dihydroxyacetone phosphate (or glycerone phosphate) from glycolysis is used by the cytosolic enzyme glycerol-3-phosphate dehydrogenase [NAD(+)] to synthesize sn-glycerol 3-phosphate. Second, the mitochondrial outer membrane enzyme glycerol-3-phosphate acyltransferase esterifies an acyl-group to the sn-1 position of sn-glycerol 3-phosphate to form 1-acyl-sn-glycerol 3-phosphate (lysophosphatidic acid or LPA). Third, the enzyme 1-acyl-sn-glycerol-3-phosphate acyltransferase converts LPA into phosphatidic acid (PA or 1,2-diacyl-sn-glycerol 3-phosphate) by esterifying an acyl-group to the sn-2 position of the glycerol backbone. PA is then transferred to the inner mitochondrial membrane to continue cardiolipin synthesis. Fourth, magnesium-dependent phosphatidate cytidylyltransferase catalyzes the conversion of PA into CDP-diacylglycerol. Fifth, CDP-diacylglycerol--glycerol-3-phosphate 3-phosphatidyltransferase synthesizes phosphatidylglycerophosphate (PGP). Sixth, phosphatidylglycerophosphatase and protein-tyrosine phosphatase dephosphorylates PGP to form phosphatidylglycerol (PG). Last, cardiolipin synthase catalyzes the synthesis of cardiolipin by transferring a phosphatidyl group from a second CDP-diacylglycerol to PG. It requires a divalent metal cation cofactor.

## Proteins
Glycerol-3-phosphate dehydrogenase [NAD(+)], cytoplasmic (GPD1, P21695); 1-Acyl-sn-glycerol-3-phosphate acyltransferase epsilon (AGPAT5, Q9NUQ2); Phosphatidate cytidylyltransferase 2 (CDS2, O95674); CDP-diacylglycerol--glycerol-3-phosphate 3-phosphatidyltransferase, mitochondrial (PGS1, Q32NB8); Phosphatidylglycerophosphatase and protein-tyrosine phosphatase 1 (PTPMT1, Q8WUK0); Cardiolipin synthase (CRLS1, Q9UJA2); Glycerol-3-phosphate acyltransferase

## Genes in the diagram
GPAM

## Metabolites
Coenzyme A; Cytidine monophosphate; Cytidine triphosphate; Dihydroxyacetone phosphate; Glycerol 3-phosphate; Hydrogen Ion; Isotridecanoyl-CoA; LysoPA(i-13:0/0:0); NAD; NADH; PG(16:0/16:0); Phosphate; Pyrophosphate; Tetradecanoyl-CoA ; Water

## Reactions among these elements
1. Dihydroxyacetone phosphate + NADH => Glycerol 3-phosphate + NAD; catalysed by Glycerol-3-phosphate dehydrogenase [NAD(+)], cytoplasmic (GPD1)
2. Isotridecanoyl-CoA + Glycerol 3-phosphate => Coenzyme A + LysoPA(i-13:0/0:0); catalysed by Glycerol-3-phosphate acyltransferase (GPAM)

## References
PMID 16678169, PMID 21173190, PMID 22409430, PMID 18238778, PMID 16460752